Zeatin biosynthesis in Bifidobacterium bifidum BGN4
Subsystem of Path2Models BMID000000142251, a genome-scale metabolic model of Bifidobacterium bifidum BGN4. It holds 1 reaction and 1 gene.
The model assigns no subsystems; reactions are grouped by the KEGG pathway of their KEGG reaction, so a group may be only a fragment of its pathway. Arrows are two-way because the pipeline did not curate directions.

- Dimethylallyl diphosphate + polynucleotide ⇌ diphosphate(3-) + tRNA containing 6-isopentenyladenosine in the intracellular. delta2-isopentenyl-diphosphate:tRNA isopentenyltransferase (EC 2.5.1.75, 2.5.1.8), encoded by BBB_1257.